One subsystem of Clostridium difficile 630 (csbl/Jenior_CdifficileGENRE_2021), a genome-scale metabolic model of Clostridioides difficile 630: 17 reactions and 25 genes.
The model file names no subsystems; reactions are grouped by the subsystem or pathway that their identifiers have in BiGG, VMH, KEGG or MetaCyc, so a group may be only a fragment of its pathway.

1. N-Acetyl-L-aspartate amidohydrolase, EC 3.5.1.15
   H2O + N-Acetyl-L-aspartate <=> Acetate + L-Aspartate  (cytosol)
   Genes: 272563.8.peg.1472

2. L-aspartate:L-glutamine amido-ligase (AMP-forming), EC 6.3.5.4
   H2O + ATP + L-Aspartate + L-Glutamine => PPi + AMP + L-Glutamate + 2 H+ + L-Asparagine  (cytosol)
   Genes: 272563.8.peg.411

3. L-glutamine:D-fructose-6-phosphate isomerase (deaminating), EC 2.6.1.16
   L-Glutamine + D-fructose-6-phosphate <=> L-Glutamate + D-Glucosamine phosphate  (cytosol)
   Genes: 272563.8.peg.1406

4. L-Glutamate:NAD+ oxidoreductase (deaminating), EC 1.4.1.2, 1.4.1.3, 1.4.1.4
   H2O + NAD + L-Glutamate <=> NADH + NH3 + 2-Oxoglutarate + H+  (cytosol)
   Genes: 272563.8.peg.198

5. L-Aspartate:2-oxoglutarate aminotransferase, EC 2.6.1.1
   2-Oxoglutarate + L-Aspartate <=> L-Glutamate + Oxaloacetate  (cytosol)
   Genes: 272563.8.peg.1124 or 272563.8.peg.122 or 272563.8.peg.1479 or 272563.8.peg.2369 or 272563.8.peg.2400 or 272563.8.peg.2499 or 272563.8.peg.2606 or 272563.8.peg.2955 or 272563.8.peg.3510 or 272563.8.peg.3606

6. L-Glutamate:ammonia ligase (ADP-forming), EC 6.3.1.2
   ATP + NH3 + L-Glutamate => ADP + Phosphate + L-Glutamine + H+  (cytosol)
   Genes: 272563.8.peg.1411

7. L-Glutamine amidohydrolase, EC 3.5.1.2, 3.5.1.38, 6.3.5.4
   H2O + L-Glutamine => NH3 + L-Glutamate  (cytosol)
   Genes: 272563.8.peg.585

8. L-glutamate 1-carboxy-lyase (4-aminobutanoate-forming), EC 4.1.1.15
   L-Glutamate + H+ => CO2 + GABA  (cytosol)
   Genes: 272563.8.peg.927

9. L-Glutamate:NADP+ oxidoreductase (transaminating), EC 1.4.1.13
   NADP + 2 L-Glutamate <=> NADPH + 2-Oxoglutarate + L-Glutamine + H+  (cytosol)
   Genes: 272563.8.peg.866

10. (S)-1-pyrroline-5-carboxylate:NADP+ oxidoreductase, EC 1.5.1.12
   2 H2O + NADP + 1-Pyrroline-5-carboxylate <=> NADPH + L-Glutamate + H+  (cytosol)

11. L-Asparagine amidohydrolase, EC 3.5.1.1, 3.5.1.38
   H2O + L-Asparagine => NH3 + L-Aspartate  (cytosol)
   Genes: 272563.8.peg.2638

12. L-Aspartate:ammonia ligase (AMP-forming), EC 6.3.1.1, 6.3.5.4
   ATP + NH3 + L-Aspartate => PPi + AMP + 2 H+ + L-Asparagine  (cytosol)
   Genes: 272563.8.peg.2820

13. L-Citrulline:L-aspartate ligase (AMP-forming), EC 6.3.4.5
   ATP + L-Aspartate + Citrulline => PPi + AMP + 2 H+ + L-Argininosuccinate  (cytosol)
   Genes: 272563.8.peg.1873

14. 2-(Nomega-L-arginino)succinate arginine-lyase (fumarate-forming), EC 4.3.2.1
   L-Argininosuccinate <=> L-Arginine + Fumarate  (cytosol)
   Genes: 272563.8.peg.2622

15. N-Carbamoyl-L-aspartate amidohydrolase, EC 3.5.1.7
   H2O + 2 H+ + N-Carbamoyl-L-aspartate <=> CO2 + NH3 + L-Aspartate  (cytosol)

16. aspartate racemase, EC 5.1.1.13
   L-Aspartate <=> D-Aspartate  (cytosol)
   Genes: 272563.8.peg.2370 or 272563.8.peg.2133

17. L-Alanine:glyoxylate aminotransferase, EC 2.6.1.44
   L-Alanine + Glyoxalate <=> Pyruvate + Glycine  (cytosol)
   Genes: 272563.8.peg.1045

Subsystem: Alanine, aspartate and glutamate metabolism